One subsystem of iML1515_predicted_GECKO (SchubertP/DeleteriousGenes), a genome-scale metabolic model of Escherichia coli str. K-12 substr. MG1655: 286 reactions and 92 genes (part 1 of 2).

1. Nucleoside diphosphatase  UDP, EC 3.1.3.2, 3.6.1.5, 3.6.1.6, 3.6.1.9
   H2O + UDP + 0.176812 Uncharacterized protein YibQ → H+ + Phosphate + UMP  (cytosol)
   Genes: yibQ

2. UMP kinase, EC 2.7.4.14, 2.7.4.22, 2.7.4.4
   ATP + UMP + 0.375547 Uridylate kinase → ADP + UDP  (cytosol)
   Genes: pyrH

3. 5'-nucleotidase (UMP) (iso1), EC 3.1.3.5
   H2O + UMP + 0.539858 Ribonucleotide monophosphatase NagD → Phosphate + Uridine  (cytosol)
   Genes: umpH

4. Pyrimidine-nucleoside phosphorylase (uracil), EC 2.4.2.2, 2.4.2.3
   Phosphate + Uridine + 0.202562 Uridine phosphorylase → Alpha-D-Ribose 1-phosphate + Uracil  (cytosol)
   Genes: udp

5. Pyrimidine-nucleoside phosphorylase (uracil) (rev), EC 2.4.2.2, 2.4.2.3
   Alpha-D-Ribose 1-phosphate + Uracil + 0.202562 Uridine phosphorylase → Phosphate + Uridine  (cytosol)
   Genes: udp

6. Uridine kinase  ATPUridine, EC 2.7.1.213, 2.7.1.48
   ATP + Uridine + 1.81467 Uridine kinase → ADP + H+ + UMP  (cytosol)
   Genes: udk

7. 5'-nucleotidase (UMP) (iso2), EC 3.1.3.5
   H2O + UMP + 0.487329 5'/3'-nucleotidase SurE → Phosphate + Uridine  (cytosol)
   Genes: umpG

8. Uridine kinase (GTP:Uridine), EC 2.7.1.48
   GTP + Uridine + 1.81467 Uridine kinase → GDP + H+ + UMP  (cytosol)
   Genes: udk

9. 5'-nucleotidase (UMP) (iso3), EC 3.1.3.5
   H2O + UMP + 0.243098 Pyrimidine 5'-nucleotidase YjjG → Phosphate + Uridine  (cytosol)
   Genes: yjjG

10. Purine-nucleoside phosphorylase (Adenosine) (rev), EC 2.4.2.1
   Adenine + Alpha-D-Ribose 1-phosphate + 0.183758 Purine nucleoside phosphorylase DeoD-type → Adenosine + Phosphate  (cytosol)
   Genes: deoD

11. Purine-nucleoside phosphorylase (Adenosine), EC 2.4.2.1
   Adenosine + Phosphate + 0.183758 Purine nucleoside phosphorylase DeoD-type → Adenine + Alpha-D-Ribose 1-phosphate  (cytosol)
   Genes: deoD

12. Adenine phosphoribosyltransferase, EC 2.4.2.7, 2.4.2.8
   Adenine + 5-Phospho-alpha-D-ribose 1-diphosphate + 1.20073 Adenine phosphoribosyltransferase → AMP + Diphosphate  (cytosol)
   Genes: apt

13. Adenine deaminase, EC 3.5.4.2
   Adenine + H2O + H+ + 0.759831 Adenine deaminase → Hypoxanthine + Ammonium  (cytosol)
   Genes: adeD

14. Hypoxanthine dehydrogenase, EC 1.17.1.4
   H2O + Hypoxanthine + Nicotinamide adenine dinucleotide + 0.719762 Putative xanthine dehydrogenase molybdenum-binding subunit XdhA + 0.279307 Putative xanthine dehydrogenase FAD-binding subunit XdhB + 0.149775 Putative xanthine dehydrogenase iron-sulfur-binding subunit XdhC → H+ + Nicotinamide adenine dinucleotide - reduced + Xanthine  (cytosol)
   Genes: xdhA and xdhB and xdhC

15. Xanthine phosphoribosyltransferase, EC 2.4.2.22, 2.4.2.8
   5-Phospho-alpha-D-ribose 1-diphosphate + Xanthine + 0.288371 Xanthine-guanine phosphoribosyltransferase → Diphosphate + Xanthosine 5'-phosphate  (cytosol)
   Genes: gpt

16. 5'-nucleotidase (XMP), EC 3.1.3.5
   H2O + Xanthosine 5'-phosphate + 0.487329 5'/3'-nucleotidase SurE → Phosphate + Xanthosine  (cytosol)
   Genes: umpG

17. Purine-nucleoside phosphorylase (Xanthosine), EC 2.4.2.-, 2.4.2.1
   Phosphate + Xanthosine + 0.468713 Purine nucleoside phosphorylase 2 → Alpha-D-Ribose 1-phosphate + Xanthine  (cytosol)
   Genes: xapA

18. Purine-nucleoside phosphorylase (Xanthosine) (rev), EC 2.4.2.-, 2.4.2.1
   Alpha-D-Ribose 1-phosphate + Xanthine + 0.468713 Purine nucleoside phosphorylase 2 → Phosphate + Xanthosine  (cytosol)
   Genes: xapA

19. Xanthosine hydrolase, EC 3.2.2.1
   H2O + Xanthosine + 1.11276 Non-specific ribonucleoside hydrolase RihC → D-Ribose + Xanthine  (cytosol)
   Genes: rihC

20. Xanthine dehydrogenase, EC 1.17.1.4
   H2O + Nicotinamide adenine dinucleotide + Xanthine + 1.24077 Putative xanthine dehydrogenase molybdenum-binding subunit XdhA + 0.481486 Putative xanthine dehydrogenase FAD-binding subunit XdhB + 0.25819 Putative xanthine dehydrogenase iron-sulfur-binding subunit XdhC → H+ + Nicotinamide adenine dinucleotide - reduced + Urate  (cytosol)
   Genes: xdhA and xdhB and xdhC

21. Purine-nucleoside phosphorylase (Guanosine) (iso1) (rev), EC 2.4.2.1, 2.4.2.15
   Guanine + Alpha-D-Ribose 1-phosphate + 0.511233 Purine nucleoside phosphorylase 2 → Guanosine + Phosphate  (cytosol)
   Genes: xapA

22. Guanosine kinase, EC 2.7.1.73
   ATP + Guanosine + 2.04598 Guanosine-inosine kinase → ADP + GMP + H+  (cytosol)
   Genes: gsk

23. Guanylate kinase (GMP:ATP), EC 2.7.4.8
   ATP + GMP + 0.570882 Guanylate kinase → ADP + GDP  (cytosol)
   Genes: gmk

24. 5'-nucleotidase (GMP) (iso1), EC 3.1.3.5
   GMP + H2O + 0.539858 Ribonucleotide monophosphatase NagD → Guanosine + Phosphate  (cytosol)
   Genes: umpH

25. Purine-nucleoside phosphorylase (Guanosine) (iso1), EC 2.4.2.1, 2.4.2.15
   Guanosine + Phosphate + 0.511233 Purine nucleoside phosphorylase 2 → Guanine + Alpha-D-Ribose 1-phosphate  (cytosol)
   Genes: xapA

26. Guanine deaminase, EC 3.5.4.3
   Guanine + H2O + H+ + 0.383904 Guanine deaminase → Ammonium + Xanthine  (cytosol)
   Genes: guaD

27. Guanine phosphoribosyltransferase (iso1), EC 2.4.2.22, 2.4.2.7, 2.4.2.8
   Guanine + 5-Phospho-alpha-D-ribose 1-diphosphate + 0.858374 Hypoxanthine phosphoribosyltransferase → GMP + Diphosphate  (cytosol)
   Genes: hpt

28. 5'-nucleotidase (GMP) (iso2), EC 3.1.3.5
   GMP + H2O + 0.447455 Uncharacterized protein YfdR → Guanosine + Phosphate  (cytosol)
   Genes: yfdR

29. Purine-nucleoside phosphorylase (Guanosine) (iso2), EC 2.4.2.1, 2.4.2.15
   Guanosine + Phosphate + 0.149412 Purine nucleoside phosphorylase DeoD-type → Guanine + Alpha-D-Ribose 1-phosphate  (cytosol)
   Genes: deoD

30. Guanine phosphoribosyltransferase (iso2), EC 2.4.2.22, 2.4.2.7, 2.4.2.8
   Guanine + 5-Phospho-alpha-D-ribose 1-diphosphate + 0.321308 Xanthine-guanine phosphoribosyltransferase → GMP + Diphosphate  (cytosol)
   Genes: gpt

31. 5'-nucleotidase (GMP) (iso3), EC 3.1.3.5
   GMP + H2O + 0.487329 5'/3'-nucleotidase SurE → Guanosine + Phosphate  (cytosol)
   Genes: umpG

32. 5'-nucleotidase (GMP) (iso4), EC 3.1.3.5
   GMP + H2O + 0.555053 GMP/IMP nucleotidase YrfG → Guanosine + Phosphate  (cytosol)
   Genes: yrfG

33. Purine-nucleoside phosphorylase (Guanosine) (iso2) (rev), EC 2.4.2.1, 2.4.2.15
   Guanine + Alpha-D-Ribose 1-phosphate + 0.149412 Purine nucleoside phosphorylase DeoD-type → Guanosine + Phosphate  (cytosol)
   Genes: deoD

34. Purine-nucleoside phosphorylase (Deoxyguanosine) (iso1) (rev), EC 2.4.2.1, 2.4.2.4
   2-Deoxy-D-ribose 1-phosphate + Guanine + 0.174125 Purine nucleoside phosphorylase 2 → Deoxyguanosine + Phosphate  (cytosol)
   Genes: xapA

35. Purine-nucleoside phosphorylase (Deoxyguanosine) (iso1), EC 2.4.2.1, 2.4.2.4
   Deoxyguanosine + Phosphate + 0.174125 Purine nucleoside phosphorylase 2 → 2-Deoxy-D-ribose 1-phosphate + Guanine  (cytosol)
   Genes: xapA

36. Thymidine phosphorylase (rev), EC 2.4.2.2, 2.4.2.4
   2-Deoxy-D-ribose 1-phosphate + Thymine + 0.28974 Thymidine phosphorylase → Phosphate + Thymidine  (cytosol)
   Genes: deoA

37. Thymidine phosphorylase, EC 2.4.2.2, 2.4.2.4
   Phosphate + Thymidine + 0.28974 Thymidine phosphorylase → 2-Deoxy-D-ribose 1-phosphate + Thymine  (cytosol)
   Genes: deoA

38. Purine-nucleoside phosphorylase (Deoxyadenosine) (rev), EC 2.4.2.1
   2-Deoxy-D-ribose 1-phosphate + Adenine + 0.114694 Purine nucleoside phosphorylase DeoD-type → Deoxyadenosine + Phosphate  (cytosol)
   Genes: deoD

39. Purine-nucleoside phosphorylase (Deoxyadenosine), EC 2.4.2.1
   Deoxyadenosine + Phosphate + 0.114694 Purine nucleoside phosphorylase DeoD-type → 2-Deoxy-D-ribose 1-phosphate + Adenine  (cytosol)
   Genes: deoD

40. Deoxyuridine phosphorylase (iso1) (rev), EC 2.4.2.1, 2.4.2.2, 2.4.2.3, 2.4.2.4
   2-Deoxy-D-ribose 1-phosphate + Uracil + 0.149385 Thymidine phosphorylase → Deoxyuridine + Phosphate  (cytosol)
   Genes: deoA

41. Deoxyuridine kinase (ATP:Deoxyuridine), EC 2.7.1.145, 2.7.1.21
   ATP + Deoxyuridine + 0.564229 Thymidine kinase → ADP + DUMP + H+  (cytosol)
   Genes: tdk

42. Thymidylate synthase, EC 2.1.1.45
   DUMP + 5,10-Methylenetetrahydrofolate + 2.21699 Thymidylate synthase → 7,8-Dihydrofolate + DTMP  (cytosol)
   Genes: thyA

43. DTMP kinase, EC 2.7.4.12, 2.7.4.13, 2.7.4.9
   ATP + DTMP + 0.927212 Thymidylate kinase → ADP + DTDP  (cytosol)
   Genes: tmk

44. RE2954
   DTDP + H+ + Phosphoenolpyruvate + 1.10939 Pyruvate kinase II → DTTP + Pyruvate  (cytosol)
   Genes: pykA

45. Nucleoside triphosphate pyrophosphorylase (dttp) (iso1), EC 3.6.1.19, 3.6.1.9
   DTTP + H2O + 1.04425 Nucleoside triphosphatase NudI → DTMP + H+ + Diphosphate  (cytosol)
   Genes: nudI

46. 5'-nucleotidase (dTMP) (iso1), EC 3.1.3.35, 3.1.3.5, 3.1.3.89
   DTMP + H2O + 0.86186 5'-deoxynucleotidase YfbR → Phosphate + Thymidine  (cytosol)
   Genes: yfbR

47. Thymidine kinase (ATP:thymidine), EC 2.7.1.145, 2.7.1.21
   ATP + Thymidine + 0.564229 Thymidine kinase → ADP + DTMP + H+  (cytosol)
   Genes: tdk

48. 5'-nucleotidase (dTMP) (iso2), EC 3.1.3.35, 3.1.3.5, 3.1.3.89
   DTMP + H2O + 0.355067 Uncharacterized protein YfdR → Phosphate + Thymidine  (cytosol)
   Genes: yfdR

49. 5'-nucleotidase (dTMP) (iso3), EC 3.1.3.35, 3.1.3.5, 3.1.3.89
   DTMP + H2O + 0.386929 5'/3'-nucleotidase SurE → Phosphate + Thymidine  (cytosol)
   Genes: umpG

50. 5'-nucleotidase (dTMP) (iso4), EC 3.1.3.35, 3.1.3.5, 3.1.3.89
   DTMP + H2O + 0.193017 Pyrimidine 5'-nucleotidase YjjG → Phosphate + Thymidine  (cytosol)
   Genes: yjjG

51. Nucleoside triphosphate pyrophosphorylase (dttp) (iso2), EC 3.6.1.19, 3.6.1.9
   DTTP + H2O + 1.22081 Nucleoside triphosphate pyrophosphohydrolase → DTMP + H+ + Diphosphate  (cytosol)
   Genes: mazG

52. Nucleoside triphosphate pyrophosphorylase (dttp) (iso3), EC 3.6.1.19, 3.6.1.9
   DTTP + H2O + 0.626338 dTTP/UTP pyrophosphatase → DTMP + H+ + Diphosphate  (cytosol)
   Genes: yhdE

53. Nucleoside-diphosphate kinase (ATP:dTDP) (iso1) (rev), EC 2.7.4.6
   ADP + DTTP + 0.190301 Adenylate kinase → ATP + DTDP  (cytosol)
   Genes: adk

54. Nucleoside-diphosphate kinase (ATP:dTDP) (iso1), EC 2.7.4.6
   ATP + DTDP + 0.190301 Adenylate kinase → ADP + DTTP  (cytosol)
   Genes: adk

55. Nucleoside-diphosphate kinase (ATP:dTDP) (iso2) (rev), EC 2.7.4.6
   ADP + DTTP + 0.189909 Nucleoside diphosphate kinase → ATP + DTDP  (cytosol)
   Genes: ndk

56. Nucleoside-diphosphate kinase (ATP:dTDP) (iso2), EC 2.7.4.6
   ATP + DTDP + 0.189909 Nucleoside diphosphate kinase → ADP + DTTP  (cytosol)
   Genes: ndk

57. DTMP kinase (rev), EC 2.7.4.12, 2.7.4.13, 2.7.4.9
   ADP + DTDP + 0.927212 Thymidylate kinase → ATP + DTMP  (cytosol)
   Genes: tmk

58. 5'-nucleotidase (dUMP) (iso1), EC 3.1.3.5, 3.1.3.89
   DUMP + H2O + 0.86186 5'-deoxynucleotidase YfbR → Deoxyuridine + Phosphate  (cytosol)
   Genes: yfbR

59. Deoxyuridine phosphorylase (iso1), EC 2.4.2.1, 2.4.2.2, 2.4.2.3, 2.4.2.4
   Deoxyuridine + Phosphate + 0.149385 Thymidine phosphorylase → 2-Deoxy-D-ribose 1-phosphate + Uracil  (cytosol)
   Genes: deoA

60. Deoxyuridine phosphorylase (iso2) (rev), EC 2.4.2.1, 2.4.2.2, 2.4.2.3, 2.4.2.4
   2-Deoxy-D-ribose 1-phosphate + Uracil + 0.0649656 Purine nucleoside phosphorylase DeoD-type → Deoxyuridine + Phosphate  (cytosol)
   Genes: deoD

61. Deoxyuridine phosphorylase (iso2), EC 2.4.2.1, 2.4.2.2, 2.4.2.3, 2.4.2.4
   Deoxyuridine + Phosphate + 0.0649656 Purine nucleoside phosphorylase DeoD-type → 2-Deoxy-D-ribose 1-phosphate + Uracil  (cytosol)
   Genes: deoD

62. Purine-nucleoside phosphorylase (Deoxyinosine) (iso1) (rev), EC 2.4.2.1, 2.4.2.4
   2-Deoxy-D-ribose 1-phosphate + Hypoxanthine + 0.177875 Purine nucleoside phosphorylase 2 → Deoxyinosine + Phosphate  (cytosol)
   Genes: xapA

63. Purine-nucleoside phosphorylase (Deoxyinosine) (iso1), EC 2.4.2.1, 2.4.2.4
   Deoxyinosine + Phosphate + 0.177875 Purine nucleoside phosphorylase 2 → 2-Deoxy-D-ribose 1-phosphate + Hypoxanthine  (cytosol)
   Genes: xapA

64. Purine-nucleoside phosphorylase (Deoxyinosine) (iso2) (rev), EC 2.4.2.1, 2.4.2.4
   2-Deoxy-D-ribose 1-phosphate + Hypoxanthine + 0.0519949 Purine nucleoside phosphorylase DeoD-type → Deoxyinosine + Phosphate  (cytosol)
   Genes: deoD

65. Purine-nucleoside phosphorylase (Deoxyinosine) (iso2), EC 2.4.2.1, 2.4.2.4
   Deoxyinosine + Phosphate + 0.0519949 Purine nucleoside phosphorylase DeoD-type → 2-Deoxy-D-ribose 1-phosphate + Hypoxanthine  (cytosol)
   Genes: deoD

66. Purine-nucleoside phosphorylase (Deoxyguanosine) (iso2) (rev), EC 2.4.2.1, 2.4.2.4
   2-Deoxy-D-ribose 1-phosphate + Guanine + 0.0509024 Purine nucleoside phosphorylase DeoD-type → Deoxyguanosine + Phosphate  (cytosol)
   Genes: deoD

67. Purine-nucleoside phosphorylase (Deoxyguanosine) (iso2), EC 2.4.2.1, 2.4.2.4
   Deoxyguanosine + Phosphate + 0.0509024 Purine nucleoside phosphorylase DeoD-type → 2-Deoxy-D-ribose 1-phosphate + Guanine  (cytosol)
   Genes: deoD

68. Hypoxanthine phosphoribosyltransferase (Hypoxanthine) (iso1), EC 2.4.2.8
   Hypoxanthine + 5-Phospho-alpha-D-ribose 1-diphosphate + 1.20722 Hypoxanthine phosphoribosyltransferase → IMP + Diphosphate  (cytosol)
   Genes: hpt

69. 5'-nucleotidase (IMP) (iso1), EC 3.1.3.5, 3.1.3.99
   H2O + IMP + 0.487329 5'/3'-nucleotidase SurE → Inosine + Phosphate  (cytosol)
   Genes: umpG

70. Insosine kinase, EC 2.7.1.73
   ATP + Inosine + 2.04598 Guanosine-inosine kinase → ADP + H+ + IMP  (cytosol)
   Genes: gsk

71. 5'-nucleotidase (IMP) (iso2), EC 3.1.3.5, 3.1.3.99
   H2O + IMP + 0.555053 GMP/IMP nucleotidase YrfG → Inosine + Phosphate  (cytosol)
   Genes: yrfG

72. Inosine hydrolase, EC 3.2.2.1, 3.2.2.2, 3.2.2.8
   H2O + Inosine + 2.00353 Non-specific ribonucleoside hydrolase RihC → Hypoxanthine + D-Ribose  (cytosol)
   Genes: rihC

73. Hypoxanthine phosphoribosyltransferase (Hypoxanthine) (iso2), EC 2.4.2.8
   Hypoxanthine + 5-Phospho-alpha-D-ribose 1-diphosphate + 0.452433 Xanthine-guanine phosphoribosyltransferase → IMP + Diphosphate  (cytosol)
   Genes: gpt

74. Purine-nucleoside phosphorylase (Inosine) (iso1) (rev), EC 2.4.2.1, 2.4.2.15
   Hypoxanthine + Alpha-D-Ribose 1-phosphate + 0.768471 Purine nucleoside phosphorylase 2 → Inosine + Phosphate  (cytosol)
   Genes: xapA

75. Purine-nucleoside phosphorylase (Inosine) (iso1), EC 2.4.2.1, 2.4.2.15
   Inosine + Phosphate + 0.768471 Purine nucleoside phosphorylase 2 → Hypoxanthine + Alpha-D-Ribose 1-phosphate  (cytosol)
   Genes: xapA

76. Purine-nucleoside phosphorylase (Inosine) (iso2) (rev), EC 2.4.2.1, 2.4.2.15
   Hypoxanthine + Alpha-D-Ribose 1-phosphate + 0.224781 Purine nucleoside phosphorylase DeoD-type → Inosine + Phosphate  (cytosol)
   Genes: deoD

77. Purine-nucleoside phosphorylase (Inosine) (iso2), EC 2.4.2.1, 2.4.2.15
   Inosine + Phosphate + 0.224781 Purine nucleoside phosphorylase DeoD-type → Hypoxanthine + Alpha-D-Ribose 1-phosphate  (cytosol)
   Genes: deoD

78. Uracil phosphoribosyltransferase, EC 2.4.2.9
   5-Phospho-alpha-D-ribose 1-diphosphate + Uracil + 1.26801 Uracil phosphoribosyltransferase → Diphosphate + UMP  (cytosol)
   Genes: upp

79. Pyrimidine oxygenase
   H+ + Nicotinamide adenine dinucleotide - reduced + O2 + Uracil + 0.327885 FMN reductase + 0.77993 Pyrimidine monooxygenase RutA → Nicotinamide adenine dinucleotide + Ureidoacrylate peracid  (cytosol)
   Genes: rutF and rutA

80. Peroxyureidoacrylate hydrolase, EC 3.5.1.110
   H2O + Ureidoacrylate peracid + 0.0651936 Ureidoacrylate amidohydrolase RutB → Carbamate + H+ + Peroxyaminoacrylate  (cytosol)
   Genes: rutB

81. Carbamate deaminase, EC 3.5.1.110, 4.2.1.104
   Carbamate + 2 H+ → CO2 + Ammonium  (cytosol)

82. Peroxyaminoacrylate reductase
   Nicotinamide adenine dinucleotide - reduced + Peroxyaminoacrylate + 0.128292 3-aminoacrylate deaminase RutC → 3-Aminoacrylate + H2O + Nicotinamide adenine dinucleotide  (cytosol)
   Genes: rutC

83. 3-aminoacrylate hydrolase, EC 3.5.1.-
   3-Aminoacrylate + H2O + H+ + 0.673176 Putative carbamate hydrolase RutD → Malonate semialdehyde + Ammonium  (cytosol)
   Genes: rutD

84. Malonic semialdehyde reductase (iso1), EC 1.1.1.-, 1.1.1.298
   H+ + Malonate semialdehyde + Nicotinamide adenine dinucleotide phosphate - reduced + 0.332438 Probable malonic semialdehyde reductase RutE → 3-Hydroxypropanoate + Nicotinamide adenine dinucleotide phosphate  (cytosol)
   Genes: rutE

85. Malonic semialdehyde reductase (iso2), EC 1.1.1.-, 1.1.1.298
   H+ + Malonate semialdehyde + Nicotinamide adenine dinucleotide phosphate - reduced + 1.62736 NADP-dependent 3-hydroxy acid dehydrogenase YdfG → 3-Hydroxypropanoate + Nicotinamide adenine dinucleotide phosphate  (cytosol)
   Genes: ydfG

86. Dihydrouracil dehydrogenase (NAD) (rev), EC 1.3.1.1
   H+ + Nicotinamide adenine dinucleotide - reduced + Uracil + 0.752712 NAD-dependent dihydropyrimidine dehydrogenase subunit PreT + 0.765277 NAD-dependent dihydropyrimidine dehydrogenase subunit PreA → 5,6-dihydrouracil + Nicotinamide adenine dinucleotide  (cytosol)
   Genes: preT and preA

87. Dihydrouracil dehydrogenase (NAD), EC 1.3.1.1
   5,6-dihydrouracil + Nicotinamide adenine dinucleotide + 0.752712 NAD-dependent dihydropyrimidine dehydrogenase subunit PreT + 0.765277 NAD-dependent dihydropyrimidine dehydrogenase subunit PreA → H+ + Nicotinamide adenine dinucleotide - reduced + Uracil  (cytosol)
   Genes: preT and preA

88. 5'-nucleotidase (dUMP) (iso2), EC 3.1.3.5, 3.1.3.89
   DUMP + H2O + 0.355067 Uncharacterized protein YfdR → Deoxyuridine + Phosphate  (cytosol)
   Genes: yfdR

89. 5'-nucleotidase (dUMP) (iso3), EC 3.1.3.5, 3.1.3.89
   DUMP + H2O + 0.386929 5'/3'-nucleotidase SurE → Deoxyuridine + Phosphate  (cytosol)
   Genes: umpG

90. 5'-nucleotidase (dUMP) (iso4), EC 3.1.3.5, 3.1.3.89
   DUMP + H2O + 0.193017 Pyrimidine 5'-nucleotidase YjjG → Deoxyuridine + Phosphate  (cytosol)
   Genes: yjjG

91. Deoxyadenosine deaminase, EC 3.5.4.4
   Deoxyadenosine + H2O + H+ + 3.1338 Adenosine deaminase → Deoxyinosine + Ammonium  (cytosol)
   Genes: add

92. Adenosine deaminase, EC 3.5.4.4
   Adenosine + H2O + H+ + 1.56138 Adenosine deaminase → Inosine + Ammonium  (cytosol)
   Genes: add

93. Adenosine kinase, EC 2.7.1.20, 2.7.1.74
   Adenosine + ATP + 0.36746 Adenylate kinase → ADP + AMP + H+  (cytosol)
   Genes: adk

94. Nucleoside triphosphate tripolyhydrolase
   GTP + H2O + 1.4601 Deoxyguanosinetriphosphate triphosphohydrolase → Guanosine + Inorganic triphosphate  (cytosol)
   Genes: dgt

95. Ribonucleoside-diphosphate reductase (ADP), EC 1.17.4.1
   ADP + Reduced thioredoxin + 6.12913 Ribonucleoside-diphosphate reductase 1 subunit alpha + 3.10955 Ribonucleoside-diphosphate reductase 1 subunit beta → DADP + H2O + Oxidized thioredoxin  (cytosol)
   Genes: nrdA and nrdB

96. Nucleoside-diphosphate kinase (ATP:dADP) (iso1), EC 2.7.4.6
   ATP + DADP + 0.190301 Adenylate kinase → ADP + DATP  (cytosol)
   Genes: adk

97. DATP amine hydrolysis (spontaneous)
   DATP + H2O + H+ → DITP(4-) + Ammonium  (cytosol)

98. Nucleoside triphosphate pyrophosphorylase (ditp), EC 3.6.1.-, 3.6.1.66
   DITP(4-) + H2O + 0.460599 dITP/XTP pyrophosphatase → DIMP C10H12N4O7P + H+ + Diphosphate  (cytosol)
   Genes: rdgB

99. 5'-nucleotidase (dIMP) (iso1)
   DIMP C10H12N4O7P + H2O + 0.86186 5'-deoxynucleotidase YfbR → Deoxyinosine + Phosphate  (cytosol)
   Genes: yfbR

100. 5'-nucleotidase (dIMP) (iso2)
   DIMP C10H12N4O7P + H2O + 0.355067 Uncharacterized protein YfdR → Deoxyinosine + Phosphate  (cytosol)
   Genes: yfdR

101. 5'-nucleotidase (dIMP) (iso3)
   DIMP C10H12N4O7P + H2O + 0.386929 5'/3'-nucleotidase SurE → Deoxyinosine + Phosphate  (cytosol)
   Genes: umpG

102. 5'-nucleotidase (dIMP) (iso4)
   DIMP C10H12N4O7P + H2O + 0.440487 GMP/IMP nucleotidase YrfG → Deoxyinosine + Phosphate  (cytosol)
   Genes: yrfG

103. Nucleoside-triphosphatase (dITP)
   DITP(4-) + H2O + 0.416701 Inosine/xanthosine triphosphatase → DIDP; 2'-deoxyinosine-5'-diphosphate(3-) + H+ + Phosphate  (cytosol)
   Genes: yjjX

104. Nucleoside triphosphate pyrophosphorylase (datp) (iso1), EC 3.6.1.19, 3.6.1.9
   DATP + H2O + 0.572166 Dihydroneopterin triphosphate diphosphatase → DAMP + H+ + Diphosphate  (cytosol)
   Genes: nudB

105. Deoxyadenylate kinase, EC 2.7.4.11, 2.7.4.13, 2.7.4.3
   ATP + DAMP + 0.254972 Adenylate kinase → ADP + DADP  (cytosol)
   Genes: adk

106. Nucleoside-diphosphate kinase (ATP:dADP) (iso2), EC 2.7.4.6
   ATP + DADP + 0.189909 Nucleoside diphosphate kinase → ADP + DATP  (cytosol)
   Genes: ndk

107. Nucleoside triphosphate pyrophosphorylase (datp) (iso2), EC 3.6.1.19, 3.6.1.9
   DATP + H2O + 1.22081 Nucleoside triphosphate pyrophosphohydrolase → DAMP + H+ + Diphosphate  (cytosol)
   Genes: mazG

108. 5'-nucleotidase (dAMP) (iso1), EC 3.1.3.5, 3.1.3.89
   DAMP + H2O + 0.86186 5'-deoxynucleotidase YfbR → Deoxyadenosine + Phosphate  (cytosol)
   Genes: yfbR

109. 5'-nucleotidase (dAMP) (iso2), EC 3.1.3.5, 3.1.3.89
   DAMP + H2O + 0.355067 Uncharacterized protein YfdR → Deoxyadenosine + Phosphate  (cytosol)
   Genes: yfdR

110. 5'-nucleotidase (dAMP) (iso3), EC 3.1.3.5, 3.1.3.89
   DAMP + H2O + 0.386929 5'/3'-nucleotidase SurE → Deoxyadenosine + Phosphate  (cytosol)
   Genes: umpG

111. Nucleoside-diphosphate kinase (ATP:dADP) (iso1) (rev), EC 2.7.4.6
   ADP + DATP + 0.190301 Adenylate kinase → ATP + DADP  (cytosol)
   Genes: adk

112. Deoxyadenylate kinase (rev), EC 2.7.4.11, 2.7.4.13, 2.7.4.3
   ADP + DADP + 0.254972 Adenylate kinase → ATP + DAMP  (cytosol)
   Genes: adk

113. Nucleoside-diphosphate kinase (ATP:dADP) (iso2) (rev), EC 2.7.4.6
   ADP + DATP + 0.189909 Nucleoside diphosphate kinase → ATP + DADP  (cytosol)
   Genes: ndk

114. Ribonucleoside-diphosphate reductase (UDP), EC 1.17.4.1
   Reduced thioredoxin + UDP + 4.14689 Ribonucleoside-diphosphate reductase 1 subunit alpha + 2.10388 Ribonucleoside-diphosphate reductase 1 subunit beta → DUDP + H2O + Oxidized thioredoxin  (cytosol)
   Genes: nrdA and nrdB

115. Nucleoside-diphosphate kinase (ATP:dUDP) (iso1), EC 2.7.4.6
   ATP + DUDP + 0.190301 Adenylate kinase → ADP + DUTP  (cytosol)
   Genes: adk

116. DUTP diphosphatase (iso1), EC 3.6.1.-, 3.6.1.23, 3.6.1.9
   DUTP + H2O + 1.04425 Nucleoside triphosphatase NudI → DUMP + H+ + Diphosphate  (cytosol)
   Genes: nudI

117. DUTP diphosphatase (iso2), EC 3.6.1.-, 3.6.1.23, 3.6.1.9
   DUTP + H2O + 0.933781 Deoxyuridine 5'-triphosphate nucleotidohydrolase → DUMP + H+ + Diphosphate  (cytosol)
   Genes: dut

118. Nucleoside-diphosphate kinase (ATP:dUDP) (iso1) (rev), EC 2.7.4.6
   ADP + DUTP + 0.190301 Adenylate kinase → ATP + DUDP  (cytosol)
   Genes: adk

119. Nucleoside-diphosphate kinase (ATP:dUDP) (iso2), EC 2.7.4.6
   ATP + DUDP + 0.189909 Nucleoside diphosphate kinase → ADP + DUTP  (cytosol)
   Genes: ndk

120. Nucleoside-diphosphate kinase (ATP:dUDP) (iso2) (rev), EC 2.7.4.6
   ADP + DUTP + 0.189909 Nucleoside diphosphate kinase → ATP + DUDP  (cytosol)
   Genes: ndk

121. CMP nucleosidase, EC 3.2.2.10
   CMP + H2O → Cytosine + Alpha-D-Ribose 5-phosphate  (cytosol)

122. Cytosine deaminase, EC 3.5.4.1
   Cytosine + H2O + H+ + 0.239691 Cytosine deaminase → Ammonium + Uracil  (cytosol)
   Genes: codA

123. Adenylate kinase, EC 2.7.4.3
   AMP + ATP + 0.363509 Adenylate kinase → 2 ADP  (cytosol)
   Genes: adk

124. AMP nucleosidase, EC 3.2.2.4
   AMP + H2O + 3.57518 AMP nucleosidase → Adenine + Alpha-D-Ribose 5-phosphate  (cytosol)
   Genes: amn

125. Ap5A hydrolase, EC 3.6.1.61
   P1,P5-Bis(5'-adenosyl) pentaphosphate + H2O + 5.1181 Bis(5'-nucleosyl)-tetraphosphatase → ADP + ATP + 2 H+  (cytosol)
   Genes: apaH

126. Adenylate cyclase, EC 4.6.1.1
   ATP + 5.08083 Adenylate cyclase → CAMP + Diphosphate  (cytosol)
   Genes: cyaA

127. 3',5'-cyclic-nucleotide phosphodiesterase (iso1), EC 3.1.4.17, 3.1.4.53
   CAMP + H2O + 4.01335 Oxygen sensor protein DosP → AMP + H+  (cytosol)
   Genes: dosP

128. 3',5'-cyclic-nucleotide phosphodiesterase (iso2), EC 3.1.4.17, 3.1.4.53
   CAMP + H2O + 0.467069 3',5'-cyclic adenosine monophosphate phosphodiesterase CpdA → AMP + H+  (cytosol)
   Genes: cpdA

129. Adentylate kinase (GTP), EC 2.7.4.10, 2.7.4.4
   AMP + GTP + 0.363509 Adenylate kinase → ADP + GDP  (cytosol)
   Genes: adk

130. Gp4G hydrolase
   P1,P4-Bis(5'-guanosyl) tetraphosphate + H2O + 1.96546 Bis(5'-nucleosyl)-tetraphosphatase → 2 GDP + 2 H+  (cytosol)
   Genes: apaH

131. Nucleoside-triphosphatase (GTP) (periplasm), EC 3.6.1.15, 3.6.1.5, 3.6.5.1, 3.6.5.2, 3.6.5.3, 3.6.5.4, 3.6.5.5, 3.6.5.6
   GTP + H2O + 0.670926 Phytase AppA → GDP + H+ + Phosphate  (periplasm)
   Genes: appA

132. Cytidylate kinase (CMP), EC 2.7.4.14, 2.7.4.25
   ATP + CMP + 0.213366 Cytidylate kinase → ADP + CDP  (cytosol)
   Genes: cmk

133. CDP phosphohydrolase, EC 3.6.1.5, 3.6.1.6
   CDP + H2O + 0.176812 Uncharacterized protein YibQ → CMP + H+ + Phosphate  (cytosol)
   Genes: yibQ

134. Ribonucleoside-diphosphate reductase (CDP), EC 1.17.4.1
   CDP + Reduced thioredoxin + 3.80006 Ribonucleoside-diphosphate reductase 1 subunit alpha + 1.92792 Ribonucleoside-diphosphate reductase 1 subunit beta → DCDP + H2O + Oxidized thioredoxin  (cytosol)
   Genes: nrdA and nrdB

135. Nucleoside-diphosphate kinase (ATP:dCDP) (iso1), EC 2.7.4.6
   ATP + DCDP + 0.190301 Adenylate kinase → ADP + DCTP  (cytosol)
   Genes: adk

136. DCTP deaminase, EC 3.5.4.13
   DCTP + H2O + H+ + 6.23811 dCTP deaminase → DUTP + Ammonium  (cytosol)
   Genes: dcd

137. Nucleoside triphosphate pyrophosphorylase (dctp) (iso1), EC 3.6.1.12, 3.6.1.65, 3.6.1.9
   DCTP + H2O + 0.306025 CTP pyrophosphohydrolase → DCMP + H+ + Diphosphate  (cytosol)
   Genes: nudG

138. Cytidylate kinase (dCMP), EC 2.7.4.13, 2.7.4.14, 2.7.4.25
   ATP + DCMP + 0.149658 Cytidylate kinase → ADP + DCDP  (cytosol)
   Genes: cmk

139. Nucleoside-diphosphate kinase (ATP:dCDP) (iso2), EC 2.7.4.6
   ATP + DCDP + 0.189909 Nucleoside diphosphate kinase → ADP + DCTP  (cytosol)
   Genes: ndk

140. Nucleoside triphosphate pyrophosphorylase (dctp) (iso2), EC 3.6.1.12, 3.6.1.65, 3.6.1.9
   DCTP + H2O + 1.04425 Nucleoside triphosphatase NudI → DCMP + H+ + Diphosphate  (cytosol)
   Genes: nudI

141. 5'-nucleotidase (dCMP) (iso1), EC 3.1.3.5, 3.1.3.89
   DCMP + H2O + 0.86186 5'-deoxynucleotidase YfbR → Deoxycytidine + Phosphate  (cytosol)
   Genes: yfbR

142. Deoxycytidine deaminase, EC 3.5.4.5
   Deoxycytidine + H2O + H+ + 1.62822 Cytidine deaminase → Deoxyuridine + Ammonium  (cytosol)
   Genes: cdd

143. 5'-nucleotidase (dCMP) (iso2), EC 3.1.3.5, 3.1.3.89
   DCMP + H2O + 0.355067 Uncharacterized protein YfdR → Deoxycytidine + Phosphate  (cytosol)
   Genes: yfdR

144. 5'-nucleotidase (dCMP) (iso3), EC 3.1.3.5, 3.1.3.89
   DCMP + H2O + 0.386929 5'/3'-nucleotidase SurE → Deoxycytidine + Phosphate  (cytosol)
   Genes: umpG

145. Nucleoside triphosphate pyrophosphorylase (dctp) (iso3), EC 3.6.1.12, 3.6.1.65, 3.6.1.9
   DCTP + H2O + 1.22081 Nucleoside triphosphate pyrophosphohydrolase → DCMP + H+ + Diphosphate  (cytosol)
   Genes: mazG

146. Nucleoside-diphosphate kinase (ATP:dCDP) (iso1) (rev), EC 2.7.4.6
   ADP + DCTP + 0.190301 Adenylate kinase → ATP + DCDP  (cytosol)
   Genes: adk

Subsystem: Nucleotide Salvage Pathway